Squalene and cholesterol synthesis in Streptococcus agalactiae BSU167
Subsystem of AGORA2 Streptococcus agalactiae BSU167, a genome-scale metabolic model of Streptococcus agalactiae BSU167, version 2.01. It holds 7 reactions and 14 genes.

- Farnesyl diphosphate <-> alpha-Farnesene + Diphosphate in the cytosol. (2E,6E)-farnesyl-diphosphate diphosphate-lyase(alpha-farnesene-forming), encoded by WP_001269904.1 or SAG0110_RS116005.
- 2 proton + Hydroxymethylglutaryl-CoA + 2 Nicotinamide adenine dinucleotide - reduced -> Coenzyme A + (R)-mevalonate + 2 Nicotinamide adenine dinucleotide in the cytosol. Hydroxymethylglutaryl CoA reductase (ir) (EC 1.1.1.88), encoded by SAG0110_RS115695. MetaNetX MNXR14942.
- ATP + (R)-mevalonate -> (R)-5-phosphonatomevalonate(3-) + ADP + proton in the cytosol. Mevalonate Kinase (ATP) Cytosol, encoded by (SAG0110_RS115740 or WP_000659719.1) or (SAG0110_RS117150 or WP_000164273.1). MetaNetX MNXR3507.
- (R)-5-phosphonatomevalonate(3-) + ATP -> (R)-5-Diphosphomevalonate + ADP in the cytosol. Phosphomevalonate Kinase, Cytosol, encoded by SAG0110_RS115730 or WP_001151589.1. MetaNetX MNXR69766.
- (R)-5-Diphosphomevalonate + ATP -> ADP + Carbon dioxide + Isopentenyl diphosphate + hydrogenphosphate in the cytosol. Diphosphomevalonate Decarboxylase, Cytosol, encoded by SAG0110_RS115735 or WP_000348821.1. MetaNetX MNXR68753.
- Isopentenyl diphosphate <-> Dimethylallyl diphosphate in the cytosol. Isopentenyl-Diphosphate D-Isomerase (EC 5.3.3.2), encoded by SAG0110_RS115725. Rhea 23287; KEGG R01123; MetaNetX MNXR100796.
- Coenzyme A + proton + Hydroxymethylglutaryl-CoA <-> Acetoacetyl-CoA + Acetyl-CoA + Water in the cytosol. Hydroxymethylglutaryl CoA synthase (EC 2.3.3.10), encoded by SAG0110_RS115690 or WP_000241697.1. MetaNetX MNXR100660.